Nucleotide salvage pathway in Streptococcus pneumoniae PNI0153
Subsystem of AGORA2 Streptococcus pneumoniae PNI0153, a genome-scale metabolic model of Streptococcus pneumoniae PNI0153, version 2.01. It holds 4 reactions and 4 genes.

1. Adenine Phosphoribosyltransferase (ADPT), EC 2.4.2.7, 2.4.2.8
   Adenine + 5-Phospho-alpha-D-ribose 1-diphosphate → AMP + Diphosphate  (cytosol)
   Genes: PNI0153_RS08145

2. Guanine Phosphoribosyltransferase (GUAPRT), EC 2.4.2.22, 2.4.2.7, 2.4.2.8
   Guanine + 5-Phospho-alpha-D-ribose 1-diphosphate → GMP + Diphosphate  (cytosol)
   Genes: PNI0153_RS07300

3. Hypoxanthine Phosphoribosyltransferase (Hypoxanthine) (HXPRT), EC 2.4.2.8
   Hypoxanthine + 5-Phospho-alpha-D-ribose 1-diphosphate → IMP + Diphosphate  (cytosol)
   Genes: PNI0153_RS07300

4. uracil phosphoribosyltransferase (UPPRT), EC 2.4.2.9
   5-Phospho-alpha-D-ribose 1-diphosphate + uracil → Diphosphate + UMP  (cytosol)
   Genes: PNI0153_RS09830 and (PNI0153_RS04385 or PNI0153_RS09830)

Genes: PNI0153_RS08145, PNI0153_RS07300, PNI0153_RS09830, PNI0153_RS04385